Organism: Mus musculus
Category: Metabolic

Description:
A triglyceride (TG, triacylglycerol, TAG, or triacylglyceride) is an ester derived from glycerol and three fatty acids. Triglycerides are the main constituents of body fat in humans and other animals, as well as vegetable fat. They are also present in the blood to enable the bidirectional transference of adipose fat and blood glucose from the liver, and are a major component of human skin oils (Wikipedia). De novo biosynthesis of triglycerides is also known as the phosphatidic acid pathway, and it is mainly associated with the liver and adipose tissue. All membrane-localized enzymes are coloured dark green in the image. First, dihydroxyacetone phosphate (or glycerone phosphate) from glycolysis is used by the cytosolic enzyme glycerol-3-phosphate dehydrogenase [NAD(+)] to synthesize sn-glycerol 3-phosphate. Second, the mitochondrial outer membrane enzyme glycerol-3-phosphate acyltransferase esterifies an acyl-group to the sn-1 position of sn-glycerol 3-phosphate to form 1-acyl-sn-glycerol 3-phosphate (lysophosphatidic acid or LPA). The next three steps are localized to the endoplasmic reticulum membrane. The enzyme 1-acyl-sn-glycerol-3-phosphate acyltransferase converts LPA into phosphatidic acid (1,2-diacyl-sn-glycerol 3-phosphate) by esterifying an acyl-group to the sn-2 position of the glycerol backbone. Next, magnesium-dependent phosphatidate phosphatase catalyzes the conversion of phosphatidic acid into diacylglycerol. Last, the enzyme diacylglycerol O-acyltransferase synthesizes triacylglycerol from diacylglycerol and a fatty acyl-CoA.

Steps:
1. NADH + Dihydroxyacetone phosphate + Hydrogen Ion => NAD + Glycerol 3-phosphate; catalyst: Glycerol-3-phosphate dehydrogenase [NAD(+)], cytoplasmic (Gpd1)
2. Pentadecanoyl-CoA + Glycerol 3-phosphate => Coenzyme A + LPA(15:0/0:0); catalyst: Glycerol-3-phosphate acyltransferase 1, mitochondrial (Gpam)
3. Transport: LPA(15:0/0:0) [Mitochondrial Outer Membrane] => LPA(15:0/0:0) [Endoplasmic Reticulum Membrane]
4. Eicosanoyl-CoA + LPA(15:0/0:0) => Coenzyme A + PA(15:0/20:0); catalyst: 1-acyl-sn-glycerol-3-phosphate acyltransferase beta (Agpat2)
5. Water + PA(15:0/20:0) => Phosphate + DG(15:0/20:0/0:0); catalyst: Phosphatidate phosphatase LPIN1 (Lpin1)
6. Eicosanoyl-CoA + DG(15:0/20:0/0:0) => Coenzyme A + TG(15:0/20:0/20:0); catalyst: Diacylglycerol O-acyltransferase 1 (Dgat1)

Linked pathways:
Glycolysis via Dihydroxyacetone phosphate

Proteins:
Diacylglycerol O-acyltransferase 1 (Dgat1, Q9Z2A7); Glycerol-3-phosphate acyltransferase 1, mitochondrial (Gpam, Q61586); Phosphatidate phosphatase LPIN1 (Lpin1, Q91ZP3); 1-acyl-sn-glycerol-3-phosphate acyltransferase beta (Agpat2, Q8K3K7); Glycerol-3-phosphate dehydrogenase [NAD(+)], cytoplasmic (Gpd1, P13707)

Metabolites:
Coenzyme A; DG(15:0/20:0/0:0); Dihydroxyacetone phosphate; Eicosanoyl-CoA; Glycerol 3-phosphate; Hydrogen Ion; LPA(15:0/0:0); NAD; NADH; PA(15:0/20:0); Pentadecanoyl-CoA; Phosphate; TG(15:0/20:0/20:0); Water

Pathway: De Novo Triacylglycerol Biosynthesis TG(15:0/20:0/20:0) (SMP0064969, PW065979)